D-Alanine metabolism in Brucella melitensis bv. 1 str. 16M
Subsystem of 224914.11 (emmamglass/ProbioticsAndWomensHealth), a genome-scale metabolic model of Brucella melitensis bv. 1 str. 16M. It holds 3 reactions and 7 genes.
The model file names no subsystems; reactions are grouped by the subsystem or pathway that their identifiers have in BiGG, VMH, KEGG or MetaCyc, so a group may be only a fragment of its pathway.
The model names genes by KEGG entries, such as acp:A2cp1_3576. These are probably homologs, not this organism's own genes.

reaction | equation | compartment | EC | gene rule | PMID
rxn38030_c: ALAR | L-Alanine <-> D-Alanine | cytosol | 5.1.1.1 | acp:A2cp1_3576 or rrs:RoseRS_2559 or bme:BMEII0374 | -
rxn38070_c: ALAALAr | ATP + 2 D-Alanine -> ADP + Phosphate + H+ + Ala-Ala | cytosol | 6.3.2.4 | mmn:midi_01206 or bmel:DK63_699 or bmel:DK63_844 | -
rxn27774_c: D-Alanine Aminotransferase | 2-Oxoglutarate + D-Alanine <-> Pyruvate + D-Glutamate | cytosol | 2.6.1.21 | bme:BMEII0363 | -

Genes: acp:A2cp1_3576, rrs:RoseRS_2559, bme:BMEII0374, mmn:midi_01206, bmel:DK63_699, bmel:DK63_844, bme:BMEII0363